Naphthalene degradation in Rhodopseudomonas palustris (strain ATCC BAA-98 / CGA009)
Subsystem of Path2Models BMID000000141439, a genome-scale metabolic model of Rhodopseudomonas palustris (strain ATCC BAA-98 / CGA009). It holds 6 reactions and 7 genes.
The model assigns no subsystems; reactions are grouped by the KEGG pathway of their KEGG reaction, so a group may be only a fragment of its pathway. Arrows are two-way because the pipeline did not curate directions.

1. salicylate,NADH:oxygen oxidoreductase (1-hydroxylating, decarboxylating) (MNXR7212_i), EC 1.14.13.1
   2 H(+) + NADH(2-) + salicylate + dioxygen <=> CO(2) + catechol + H2O + NAD(+)  (intracellular)
   Genes: RPA3433

2. salicylate,NADH:oxygen oxidoreductase (1-hydroxylating,decarboxylating) (MNXR60320_i), EC 1.14.13.1
   H(+) + H(+) + NADH(2-) + dioxygen + 3-methylsalicylate <=> 3-methylcatechol + CO(2) + H2O + NAD(+)  (intracellular)
   Genes: RPA3433

3. salicylate,NADH:oxygen oxidoreductase (1-hydroxylating,decarboxylating) (MNXR60325_i), EC 1.14.13.1
   H(+) + H(+) + NADH(2-) + dioxygen + 4-Hydroxymethylsalicylate <=> 4-Hydroxymethylcatechol + CO(2) + H2O + NAD(+)  (intracellular)
   Genes: RPA3433

4. salicylate,NADH:oxygen oxidoreductase (1-hydroxylating,decarboxylating) (MNXR60327_i), EC 1.14.13.1
   2 H(+) + NADH(2-) + dioxygen + 4-methylsalicylate <=> CO(2) + H2O + NAD(+) + 4-methylcatechol  (intracellular)
   Genes: RPA3433

5. 1-hydroxymethylnaphthalene:NAD+ oxidoreductase (MNXR16994_i), EC 1.1.1.1
   H(+) + NADH(2-) + 1-naphthaldehyde <=> (1-naphthyl)methanol + NAD(+)  (intracellular)
   Genes: RPA0374 or RPA1205 or RPA1955 or RPA2018 or RPA3067 or RPA3655

6. (2-naphthyl)methanol:NAD+ oxidoreductase (MNXR12173_i), EC 1.1.1.1, 1.1.1.90
   H(+) + NADH(2-) + 2-naphthaldehyde <=> (2-naphthyl)methanol + NAD(+)  (intracellular)
   Genes: RPA0374 or RPA1205 or RPA1955 or RPA2018 or RPA3067 or RPA3655